Nucleotide metabolism - Streptococcus mutans GS-5 (serotype c)
KEGG pathway smut01232
Organism: Streptococcus mutans GS-5 (serotype c) (Prokaryotes > Bacteria > Bacilli > Streptococcus)
The steps and any description are KEGG's general ones. This genome's genes are matched to them by orthology.
Class: Pathway map

Guanine ribonucleotide biosynthesis, IMP => GDP,GTP (module M00050, partly present)
(1) IMP => Xanthosine 5'-phosphate. IMP + NAD+ + H2O <=> Xanthosine 5'-phosphate + NADH + H+ (R01130, EC 1.1.1.205). Catalysed by IMP dehydrogenase: SMUGS5_09705.
(2) Xanthosine 5'-phosphate => GMP. ATP + Xanthosine 5'-phosphate + Ammonia <=> AMP + Diphosphate + GMP (R01230, EC 6.3.5.2). Catalysed by GMP synthase (glutamine-hydrolysing): guaA (SMUGS5_04700), SMUGS5_05460. Alternatively: ATP + Xanthosine 5'-phosphate + L-Glutamine + H2O <=> AMP + Diphosphate + GMP + L-Glutamate (R01231, EC 6.3.5.2). Catalysed by GMP synthase (glutamine-hydrolysing): guaA, SMUGS5_05460.
(3) GMP <=> GDP. ATP + GMP <=> ADP + GDP (R00332, EC 2.7.4.8). Catalysed by guanylate kinase: gmk (SMUGS5_02055).
(4) GDP <=> GTP. Reaction R00330. No gene is listed for this step.

Deoxyribonucleotide biosynthesis, ADP/GDP/CDP/UDP => dATP/dGTP/dCTP/dUTP (module M00053, partly present)
(1) ADP => dADP. dADP + Thioredoxin disulfide + H2O <=> Thioredoxin + ADP (R02017, EC 1.17.4.1). Catalysed by ribonucleoside-diphosphate reductase alpha chain: SMUGS5_02945; ribonucleoside-diphosphate reductase beta chain: nrdF (SMUGS5_02940).
(2) dADP <=> dATP. Reaction R01137. No gene is listed for this step.
(3) New starting compound: GDP => dGDP. dGDP + Thioredoxin disulfide + H2O <=> GDP + Thioredoxin (R02019, EC 1.17.4.1). Catalysed by ribonucleoside-diphosphate reductase alpha chain: SMUGS5_02945; ribonucleoside-diphosphate reductase beta chain: nrdF.
(4) dGDP <=> dGTP. Reaction R01857. No gene is listed for this step.
(5) New starting compound: CDP => dCDP. dCDP + Thioredoxin disulfide + H2O <=> Thioredoxin + CDP (R02024, EC 1.17.4.1). Catalysed by ribonucleoside-diphosphate reductase alpha chain: SMUGS5_02945; ribonucleoside-diphosphate reductase beta chain: nrdF.
(6) dCDP <=> dCTP. Reaction R02326. No gene is listed for this step.
(7) New starting compound: UDP <=> dUDP. dUDP + Thioredoxin disulfide + H2O <=> Thioredoxin + UDP (R02018, EC 1.17.4.1). Catalysed by ribonucleoside-diphosphate reductase alpha chain: SMUGS5_02945; ribonucleoside-diphosphate reductase beta chain: nrdF.
(8) dUDP <=> dUTP. Reaction R02331. No gene is listed for this step.

Pyrimidine deoxyribonucleotide biosynthesis, UDP => dTTP (module M00938, partly present)
(1) UDP <=> dUDP. Reaction R02018 (SMUGS5_02945, nrdF), as in step 7 of module M00053.
(2) dUDP <=> dUTP. Reaction R02331. No gene is listed for this step.
(3) dUTP => dUMP. dUTP + H2O <=> dUMP + Diphosphate (R02100, EC 3.6.1.23). Catalysed by dUTP diphosphatase: dut (SMUGS5_01315).
(4) dUMP => dTMP. dUMP + 5,10-Methylenetetrahydrofolate <=> Dihydrofolate + dTMP (R02101, EC 2.1.1.45). Catalysed by thymidylate synthase: thyA (SMUGS5_04175).
(5) dTMP => dTDP. ATP + dTMP <=> ADP + dTDP (R02094, EC 2.7.4.9). Catalysed by dTMP kinase: tmk (SMUGS5_07505).
(6) dTDP <=> dTTP. Reaction R02093. No gene is listed for this step.

Adenine ribonucleotide biosynthesis, IMP => ADP,ATP (module M00049, partly present)
(1) IMP => N6-(1,2-Dicarboxyethyl)-AMP. GTP + IMP + L-Aspartate <=> GDP + Orthophosphate + N6-(1,2-Dicarboxyethyl)-AMP (R01135, EC 6.3.4.4). Catalysed by adenylosuccinate synthase: SMUGS5_01065.
(2) N6-(1,2-Dicarboxyethyl)-AMP => AMP. N6-(1,2-Dicarboxyethyl)-AMP <=> Fumarate + AMP (R01083, EC 4.3.2.2). Catalysed by adenylosuccinate lyase: SMUGS5_00250.
(3) AMP <=> ADP. ATP + AMP <=> 2 ADP (R00127, EC 2.7.4.3). Catalysed by adenylate kinase: adk (SMUGS5_09025).
(4) ADP <=> ATP. Reaction R00331. No gene is listed for this step.

Pyrimidine ribonucleotide biosynthesis, UMP => UDP/UTP,CDP/CTP (module M00052, partly present)
(1) UMP <=> UDP. ATP + UMP <=> ADP + UDP (R00158, EC 2.7.4.22). Catalysed by uridylate kinase: pyrH (SMUGS5_07315).
(2) UDP <=> UTP. Reaction R00156. No gene is listed for this step.
(3) UTP => CTP. ATP + UTP + Ammonia <=> ADP + Orthophosphate + CTP (R00571, EC 6.3.4.2). Catalysed by CTP synthase: pyrG (SMUGS5_00405). Alternatively: ATP + UTP + L-Glutamine + H2O <=> ADP + Orthophosphate + CTP + L-Glutamate (R00573, EC 6.3.4.2). Catalysed by CTP synthase: pyrG.
(4) CTP <=> CDP. Reaction R00570. No gene is listed for this step.

Further reactions
* Adenosine => Inosine. Adenosine + H2O <=> Inosine + Ammonia (R01560, EC 3.5.4.4). Catalysed by adenosine deaminase: SMUGS5_05795.
* Inosine <=> Hypoxanthine. Inosine + Orthophosphate <=> Hypoxanthine + alpha-D-Ribose 1-phosphate (R01863, EC 2.4.2.1). Catalysed by purine-nucleoside phosphorylase: SMUGS5_05465; purine-nucleoside phosphorylase: SMUGS5_05455.
* Guanosine <=> Guanine. Guanosine + Orthophosphate <=> Guanine + alpha-D-Ribose 1-phosphate (R02147, EC 2.4.2.1). Catalysed by purine-nucleoside phosphorylase: SMUGS5_05465; purine-nucleoside phosphorylase: SMUGS5_05455.
* Adenine <=> AMP. AMP + Diphosphate <=> Adenine + 5-Phospho-alpha-D-ribose 1-diphosphate (R00190, EC 2.4.2.7). Catalysed by adenine phosphoribosyltransferase: SMUGS5_06545.
* Hypoxanthine => IMP. IMP + Diphosphate <=> Hypoxanthine + 5-Phospho-alpha-D-ribose 1-diphosphate (R01132, EC 2.4.2.8). Catalysed by hypoxanthine phosphoribosyltransferase: SMUGS5_00060.
* Deoxyguanosine <=> Guanine. Deoxyguanosine + Orthophosphate <=> Guanine + 2-Deoxy-D-ribose 1-phosphate (R01969, EC 2.4.2.1). Catalysed by purine-nucleoside phosphorylase: SMUGS5_05465; purine-nucleoside phosphorylase: SMUGS5_05455.
* Guanine => GMP. GMP + Diphosphate <=> Guanine + 5-Phospho-alpha-D-ribose 1-diphosphate (R01229, EC 2.4.2.8). Catalysed by hypoxanthine phosphoribosyltransferase: SMUGS5_00060.
* dGMP <=> dGDP. ATP + dGMP <=> ADP + dGDP (R02090, EC 2.7.4.8). Catalysed by guanylate kinase: gmk.
* Uracil => UMP. UMP + Diphosphate <=> Uracil + 5-Phospho-alpha-D-ribose 1-diphosphate (R00966, EC 2.4.2.9). Catalysed by uracil phosphoribosyltransferase: upp (SMUGS5_07555); pyrimidine operon attenuation protein / uracil phosphoribosyltransferase: SMUGS5_03800.
* UMP => Uridine. UMP + H2O <=> Uridine + Orthophosphate (R00963, EC 3.1.3.-). Catalysed by pyrimidine 5'-nucleotidase: SMUGS5_05545.
* Uridine => UMP. ATP + Uridine <=> ADP + UMP (R00964, EC 2.7.1.48). Catalysed by uridine kinase: SMUGS5_06175.
* Uridine => UMP. GTP + Uridine <=> GDP + UMP (R00968, EC 2.7.1.48). Catalysed by uridine kinase: SMUGS5_06175.
* Uridine <=> Uracil. Uridine + Orthophosphate <=> Uracil + alpha-D-Ribose 1-phosphate (R01876, EC 2.4.2.2). Catalysed by pyrimidine-nucleoside phosphorylase: SMUGS5_04985.
* CMP => Cytidine. CMP + H2O <=> Cytidine + Orthophosphate (R00511, EC 3.1.3.-). Catalysed by pyrimidine 5'-nucleotidase: SMUGS5_05545.
* Cytidine => CMP. ATP + Cytidine <=> ADP + CMP (R00513, EC 2.7.1.48). Catalysed by uridine kinase: SMUGS5_06175.
* CMP <=> CDP. ATP + CMP <=> ADP + CDP (R00512, EC 2.7.4.25). Catalysed by CMP/dCMP kinase: cmk (SMUGS5_03070).
* Cytidine => CMP. GTP + Cytidine <=> GDP + CMP (R00517, EC 2.7.1.48). Catalysed by uridine kinase: SMUGS5_06175.
* Cytidine => Uridine. Cytidine + H2O <=> Uridine + Ammonia (R01878, EC 3.5.4.5). Catalysed by cytidine deaminase: SMUGS5_04975.
* Cytidine <=> Cytosine. Cytidine + Orthophosphate <=> Cytosine + alpha-D-Ribose 1-phosphate (R02296, EC 2.4.2.2). Catalysed by pyrimidine-nucleoside phosphorylase: SMUGS5_04985.
* dCMP => dUMP. dCMP + H2O <=> dUMP + Ammonia (R01663, EC 3.5.4.12). Catalysed by dCMP deaminase: SMUGS5_08315.
* dUMP => dUDP. ATP + dUMP <=> ADP + dUDP (R02098, EC 2.7.4.9). Catalysed by dTMP kinase: tmk.
* dUMP => Deoxyuridine. dUMP + H2O <=> Deoxyuridine + Orthophosphate (R02102, EC 3.1.3.-). Catalysed by pyrimidine 5'-nucleotidase: SMUGS5_05545.
* Deoxyuridine => dUMP. ATP + Deoxyuridine <=> ADP + dUMP (R02099, EC 2.7.1.21). Catalysed by thymidine kinase: SMUGS5_04800.
* dCMP => Deoxycytidine. dCMP + H2O <=> Deoxycytidine + Orthophosphate (R01664, EC 3.1.3.-). Catalysed by pyrimidine 5'-nucleotidase: SMUGS5_05545.
* dCMP <=> dCDP. ATP + dCMP <=> ADP + dCDP (R01665, EC 2.7.4.25). Catalysed by CMP/dCMP kinase: cmk.
* Deoxycytidine => Deoxyuridine. Deoxycytidine + H2O <=> Deoxyuridine + Ammonia (R02485, EC 3.5.4.5). Catalysed by cytidine deaminase: SMUGS5_04975.
* dTMP => Thymidine. dTMP + H2O <=> Thymidine + Orthophosphate (R01569, EC 3.1.3.-). Catalysed by pyrimidine 5'-nucleotidase: SMUGS5_05545.
* Thymidine => dTMP. ATP + Thymidine <=> ADP + dTMP (R01567, EC 2.7.1.21). Catalysed by thymidine kinase: SMUGS5_04800.
* Thymidine <=> Thymine. Thymidine + Orthophosphate <=> Thymine + 2-Deoxy-D-ribose 1-phosphate (R01570, EC 2.4.2.2). Catalysed by pyrimidine-nucleoside phosphorylase: SMUGS5_04985.
* Adenosine <=> Adenine. Adenosine + Orthophosphate <=> Adenine + alpha-D-Ribose 1-phosphate (R01561, EC 2.4.2.1). Catalysed by purine-nucleoside phosphorylase: SMUGS5_05465; purine-nucleoside phosphorylase: SMUGS5_05455.
* Xanthine => Xanthosine 5'-phosphate. Xanthosine 5'-phosphate + Diphosphate <=> Xanthine + 5-Phospho-alpha-D-ribose 1-diphosphate (R02142, EC 2.4.2.8). Catalysed by hypoxanthine phosphoribosyltransferase: SMUGS5_00060.
* Xanthosine <=> Xanthine. Xanthosine + Orthophosphate <=> Xanthine + alpha-D-Ribose 1-phosphate (R02297, EC 2.4.2.1). Catalysed by purine-nucleoside phosphorylase: SMUGS5_05465; purine-nucleoside phosphorylase: SMUGS5_05455.
* ATP => dATP. ATP + Formate <=> dATP + CO2 + H2O (R11634, EC 1.1.98.6). Catalysed by ribonucleoside-triphosphate reductase (formate): SMUGS5_09335.
* GTP => dGTP. GTP + Formate <=> dGTP + CO2 + H2O (R11633, EC 1.1.98.6). Catalysed by ribonucleoside-triphosphate reductase (formate): SMUGS5_09335.
* UTP => dUTP. UTP + Formate <=> dUTP + CO2 + H2O (R11635, EC 1.1.98.6). Catalysed by ribonucleoside-triphosphate reductase (formate): SMUGS5_09335.
* CTP => dCTP. CTP + Formate <=> dCTP + CO2 + H2O (R11636, EC 1.1.98.6). Catalysed by ribonucleoside-triphosphate reductase (formate): SMUGS5_09335.
* Deoxyinosine <=> Hypoxanthine. Deoxyinosine + Orthophosphate <=> Hypoxanthine + 2-Deoxy-D-ribose 1-phosphate (R02748, EC 2.4.2.1). Catalysed by purine-nucleoside phosphorylase: SMUGS5_05465; purine-nucleoside phosphorylase: SMUGS5_05455.
* dAMP <=> dADP. ATP + dAMP <=> ADP + dADP (R01547, EC 2.7.4.3). Catalysed by adenylate kinase: adk.
* Deoxyadenosine => Deoxyinosine. Deoxyadenosine + H2O <=> Deoxyinosine + Ammonia (R02556, EC 3.5.4.4). Catalysed by adenosine deaminase: SMUGS5_05795.
* Deoxyadenosine <=> Adenine. Deoxyadenosine + Orthophosphate <=> Adenine + 2-Deoxy-D-ribose 1-phosphate (R02557, EC 2.4.2.1). Catalysed by purine-nucleoside phosphorylase: SMUGS5_05465; purine-nucleoside phosphorylase: SMUGS5_05455.
